A KEGG organism pathway
Organism: Sinorhizobium alkalisoli (Prokaryotes > Bacteria > Alphaproteobacteria > Sinorhizobium) (part 1 of 3)
Genes are placed on KEGG's reference pathway by orthology. The organism may not use every step.

Reaction sequence 1
1) Pyruvate <=> (S)-2-Acetolactate. (S)-2-Acetolactate + CO2 <=> 2 Pyruvate (R00226, EC 2.2.1.6). Catalysed by acetolactate synthase I/II/III large subunit: EKH55_0175, EKH55_2113, EKH55_2206, EKH55_4714; acetolactate synthase I/III small subunit: EKH55_2112.
2) (S)-2-Acetolactate <=> 3-Hydroxy-3-methyl-2-oxobutanoic acid (R05071, EC 1.1.1.86). Catalysed by ketol-acid reductoisomerase: EKH55_2049.
3) 3-Hydroxy-3-methyl-2-oxobutanoic acid <=> (R)-2,3-Dihydroxy-3-methylbutanoate. (R)-2,3-Dihydroxy-3-methylbutanoate + NADP+ <=> 3-Hydroxy-3-methyl-2-oxobutanoic acid + NADPH + H+ (R04440, EC 1.1.1.86). Catalysed by ketol-acid reductoisomerase: EKH55_2049.
- Alternative to steps 2-3: (S)-2-Acetolactate => (R)-2,3-Dihydroxy-3-methylbutanoate. (R)-2,3-Dihydroxy-3-methylbutanoate + NADP+ <=> (S)-2-Acetolactate + NADPH + H+ (R04439, EC 1.1.1.86). Catalysed by ketol-acid reductoisomerase: EKH55_2049.
4) (R)-2,3-Dihydroxy-3-methylbutanoate <=> 3-Methyl-2-oxobutanoic acid. (R)-2,3-Dihydroxy-3-methylbutanoate <=> 3-Methyl-2-oxobutanoic acid + H2O (R04441, EC 4.2.1.9). Catalysed by dihydroxy-acid dehydratase: EKH55_2785.
5) 3-Methyl-2-oxobutanoic acid <=> L-Valine. L-Valine + 2-Oxoglutarate <=> 3-Methyl-2-oxobutanoic acid + L-Glutamate (R01214, EC 2.6.1.42). Catalysed by branched-chain amino acid aminotransferase: EKH55_0600, EKH55_3442.
6) New starting compound: 2-Oxobutanoate <=> (S)-2-Aceto-2-hydroxybutanoate. Pyruvate + 2-Oxobutanoate <=> (S)-2-Aceto-2-hydroxybutanoate + CO2 (R08648, EC 2.2.1.6). Catalysed by acetolactate synthase I/II/III large subunit: EKH55_0175, EKH55_2113, EKH55_2206, EKH55_4714; acetolactate synthase I/III small subunit: EKH55_2112.
7) (S)-2-Aceto-2-hydroxybutanoate <=> (R)-3-Hydroxy-3-methyl-2-oxopentanoate (R05069, EC 1.1.1.86). Catalysed by ketol-acid reductoisomerase: EKH55_2049.
8) (R)-3-Hydroxy-3-methyl-2-oxopentanoate <=> (R)-2,3-Dihydroxy-3-methylpentanoate. (R)-2,3-Dihydroxy-3-methylpentanoate + NADP+ <=> (R)-3-Hydroxy-3-methyl-2-oxopentanoate + NADPH + H+ (R05068, EC 1.1.1.86). Catalysed by ketol-acid reductoisomerase: EKH55_2049.
9) (R)-2,3-Dihydroxy-3-methylpentanoate <=> (S)-3-Methyl-2-oxopentanoic acid. (R)-2,3-Dihydroxy-3-methylpentanoate <=> (S)-3-Methyl-2-oxopentanoic acid + H2O (R05070, EC 4.2.1.9). Catalysed by dihydroxy-acid dehydratase: EKH55_2785.
10) (S)-3-Methyl-2-oxopentanoic acid <=> L-Isoleucine. L-Isoleucine + 2-Oxoglutarate <=> (S)-3-Methyl-2-oxopentanoic acid + L-Glutamate (R02199, EC 2.6.1.42). Catalysed by branched-chain amino acid aminotransferase: EKH55_0600, EKH55_3442.

Reaction sequence 2
1) 5-Phospho-alpha-D-ribose 1-diphosphate <=> 1-(5-Phospho-D-ribosyl)-ATP. 1-(5-Phospho-D-ribosyl)-ATP + Diphosphate <=> ATP + 5-Phospho-alpha-D-ribose 1-diphosphate (R01071, EC 2.4.2.17). Catalysed by ATP phosphoribosyltransferase: EKH55_0399; ATP phosphoribosyltransferase regulatory subunit: EKH55_0398.
2) 1-(5-Phospho-D-ribosyl)-ATP <=> Phosphoribosyl-AMP. 1-(5-Phospho-D-ribosyl)-ATP + H2O <=> Phosphoribosyl-AMP + Diphosphate (R04035, EC 3.6.1.31). Catalysed by phosphoribosyl-ATP pyrophosphohydrolase: EKH55_3318.
3) Phosphoribosyl-AMP <=> 5-(5-Phospho-D-ribosylaminoformimino)-1-(5-phosphoribosyl)-imidazole-4-carboxamide. Phosphoribosyl-AMP + H2O <=> 5-(5-Phospho-D-ribosylaminoformimino)-1-(5-phosphoribosyl)-imidazole-4-carboxamide (R04037, EC 3.5.4.19). Catalysed by phosphoribosyl-AMP cyclohydrolase: EKH55_1192.
4) 5-(5-Phospho-D-ribosylaminoformimino)-1-(5-phosphoribosyl)-imidazole-4-carboxamide <=> N-(5'-Phospho-D-1'-ribulosylformimino)-5-amino-1-(5''-phospho-D-ribosyl)-4-imidazolecarboxamide (R04640, EC 5.3.1.16). Catalysed by phosphoribosylformimino-5-aminoimidazole carboxamide ribotide isomerase: EKH55_3320.
5) N-(5'-Phospho-D-1'-ribulosylformimino)-5-amino-1-(5''-phospho-D-ribosyl)-4-imidazolecarboxamide <=> D-erythro-1-(Imidazol-4-yl)glycerol 3-phosphate. N-(5'-Phospho-D-1'-ribulosylformimino)-5-amino-1-(5''-phospho-D-ribosyl)-4-imidazolecarboxamide + L-Glutamine <=> D-erythro-1-(Imidazol-4-yl)glycerol 3-phosphate + 1-(5'-Phosphoribosyl)-5-amino-4-imidazolecarboxamide + L-Glutamate (R04558, EC 4.3.2.10). Catalysed by imidazole glycerol-phosphate synthase subunit HisF: EKH55_3319; imidazole glycerol-phosphate synthase subunit HisH: EKH55_3321.
6) D-erythro-1-(Imidazol-4-yl)glycerol 3-phosphate <=> 3-(Imidazol-4-yl)-2-oxopropyl phosphate. D-erythro-1-(Imidazol-4-yl)glycerol 3-phosphate <=> 3-(Imidazol-4-yl)-2-oxopropyl phosphate + H2O (R03457, EC 4.2.1.19). Catalysed by imidazoleglycerol-phosphate dehydratase: EKH55_3323.
7) 3-(Imidazol-4-yl)-2-oxopropyl phosphate <=> L-Histidinol phosphate. L-Histidinol phosphate + 2-Oxoglutarate <=> 3-(Imidazol-4-yl)-2-oxopropyl phosphate + L-Glutamate (R03243, EC 2.6.1.9). Catalysed by histidinol-phosphate aminotransferase: EKH55_0687, EKH55_2619, EKH55_3201, EKH55_6011.
8) L-Histidinol phosphate <=> L-Histidinol. L-Histidinol phosphate + H2O <=> L-Histidinol + Orthophosphate (R03013, EC 3.1.3.15). Catalysed by histidinol-phosphatase: EKH55_2779.
9) L-Histidinol <=> L-Histidinal. L-Histidinol + NAD+ <=> L-Histidinal + NADH + H+ (R03012, EC 1.1.1.23). Catalysed by histidinol dehydrogenase: EKH55_0201.
10) L-Histidinal <=> L-Histidine. L-Histidinal + H2O + NAD+ <=> L-Histidine + NADH + H+ (R01163, EC 1.1.1.23). Catalysed by histidinol dehydrogenase: EKH55_0201.

Reaction sequence 3
1) Phosphoenolpyruvate + D-Erythrose 4-phosphate <=> 2-Dehydro-3-deoxy-D-arabino-heptonate 7-phosphate. Phosphoenolpyruvate + D-Erythrose 4-phosphate + H2O <=> 2-Dehydro-3-deoxy-D-arabino-heptonate 7-phosphate + Orthophosphate (R01826, EC 2.5.1.54). Catalysed by 3-deoxy-7-phosphoheptulonate synthase: EKH55_1690.
2) 2-Dehydro-3-deoxy-D-arabino-heptonate 7-phosphate <=> 3-Dehydroquinate. 2-Dehydro-3-deoxy-D-arabino-heptonate 7-phosphate <=> 3-Dehydroquinate + Orthophosphate (R03083, EC 4.2.3.4). Catalysed by 3-dehydroquinate synthase: EKH55_2634.
3) 3-Dehydroquinate <=> 3-Dehydroshikimate. 3-Dehydroquinate <=> 3-Dehydroshikimate + H2O (R03084, EC 4.2.1.10). Catalysed by 3-dehydroquinate dehydratase II: EKH55_1081, EKH55_1599, EKH55_2056.
4) 3-Dehydroshikimate <=> Shikimate. Shikimate + NADP+ <=> 3-Dehydroshikimate + NADPH + H+ (R02413, EC 1.1.1.25). Catalysed by shikimate dehydrogenase: EKH55_3271.
5) Shikimate <=> Shikimate 3-phosphate. ATP + Shikimate <=> ADP + Shikimate 3-phosphate (R02412, EC 2.7.1.71). Catalysed by shikimate kinase: EKH55_2635.
6) Shikimate 3-phosphate <=> 5-O-(1-Carboxyvinyl)-3-phosphoshikimate. Phosphoenolpyruvate + Shikimate 3-phosphate <=> Orthophosphate + 5-O-(1-Carboxyvinyl)-3-phosphoshikimate (R03460, EC 2.5.1.19). Catalysed by 3-phosphoshikimate 1-carboxyvinyltransferase: EKH55_3493.
7) 5-O-(1-Carboxyvinyl)-3-phosphoshikimate <=> Chorismate. 5-O-(1-Carboxyvinyl)-3-phosphoshikimate <=> Chorismate + Orthophosphate (R01714, EC 4.2.3.5). Catalysed by chorismate synthase: EKH55_0515.

Reaction sequence 4
1) Chorismate <=> Anthranilate. Chorismate + Ammonia <=> Anthranilate + Pyruvate + H2O (R00985, EC 4.1.3.27). Catalysed by anthranilate synthase: EKH55_2384. Alternatively: Chorismate + L-Glutamine <=> Anthranilate + Pyruvate + L-Glutamate (R00986, EC 4.1.3.27). Catalysed by anthranilate synthase: EKH55_2384.
2) Anthranilate <=> N-(5-Phospho-D-ribosyl)anthranilate. N-(5-Phospho-D-ribosyl)anthranilate + Diphosphate <=> Anthranilate + 5-Phospho-alpha-D-ribose 1-diphosphate (R01073, EC 2.4.2.18). Catalysed by anthranilate phosphoribosyltransferase: EKH55_1374.
3) N-(5-Phospho-D-ribosyl)anthranilate <=> 1-(2-Carboxyphenylamino)-1-deoxy-D-ribulose 5-phosphate (R03509, EC 5.3.1.24). Catalysed by phosphoribosylanthranilate isomerase: EKH55_3297.
4) 1-(2-Carboxyphenylamino)-1-deoxy-D-ribulose 5-phosphate <=> Indoleglycerol phosphate. 1-(2-Carboxyphenylamino)-1-deoxy-D-ribulose 5-phosphate <=> Indoleglycerol phosphate + CO2 + H2O (R03508, EC 4.1.1.48). Catalysed by indole-3-glycerol phosphate synthase: EKH55_1373.
5) Indoleglycerol phosphate <=> L-Tryptophan. L-Serine + Indoleglycerol phosphate <=> L-Tryptophan + D-Glyceraldehyde 3-phosphate + H2O (R02722, EC 4.2.1.20). Catalysed by tryptophan synthase alpha chain: EKH55_3299; tryptophan synthase beta chain: EKH55_3298.

Reaction sequence 5
1) Acetyl-CoA + Oxaloacetate <=> Citrate. Citrate + CoA <=> Acetyl-CoA + H2O + Oxaloacetate (R00351, EC 2.3.3.1). Catalysed by citrate synthase: EKH55_1282.
2) Citrate <=> cis-Aconitate. Citrate <=> cis-Aconitate + H2O (R01325, EC 4.2.1.3). Catalysed by aconitate hydratase A / 2-methylisocitrate dehydratase: EKH55_3160.
3) cis-Aconitate <=> Isocitrate. Isocitrate <=> cis-Aconitate + H2O (R01900, EC 4.2.1.3). Catalysed by aconitate hydratase A / 2-methylisocitrate dehydratase: EKH55_3160.
4) Isocitrate <=> Glyoxylate. Isocitrate <=> Succinate + Glyoxylate (R00479, EC 4.1.3.1). Catalysed by isocitrate/methylisocitrate lyase: EKH55_0301.
5) Acetyl-CoA + Glyoxylate <=> (S)-Malate. (S)-Malate + CoA <=> Acetyl-CoA + H2O + Glyoxylate (R00472, EC 2.3.3.9). Catalysed by malate synthase: EKH55_3332.
6) (S)-Malate <=> Oxaloacetate. (S)-Malate + NAD+ <=> Oxaloacetate + NADH + H+ (R00342, EC 1.1.1.37). Catalysed by malate dehydrogenase: EKH55_3014.

Reaction sequence 6
1) L-Aspartate <=> 4-Phospho-L-aspartate. ATP + L-Aspartate <=> ADP + 4-Phospho-L-aspartate (R00480, EC 2.7.2.4). Catalysed by aspartate kinase: EKH55_2573.
2) 4-Phospho-L-aspartate <=> L-Aspartate 4-semialdehyde. L-Aspartate 4-semialdehyde + Orthophosphate + NADP+ <=> 4-Phospho-L-aspartate + NADPH + H+ (R02291, EC 1.2.1.11). Catalysed by aspartate-semialdehyde dehydrogenase: EKH55_3243.
3) L-Aspartate 4-semialdehyde <=> L-Homoserine. L-Homoserine + NAD+ <=> L-Aspartate 4-semialdehyde + NADH + H+ (R01773, EC 1.1.1.3). Catalysed by homoserine dehydrogenase: EKH55_1334, EKH55_4252, EKH55_5826. Alternatively: L-Homoserine + NADP+ <=> L-Aspartate 4-semialdehyde + NADPH + H+ (R01775, EC 1.1.1.3). Catalysed by homoserine dehydrogenase: EKH55_1334, EKH55_4252, EKH55_5826.
4) L-Homoserine <=> O-Phospho-L-homoserine. ATP + L-Homoserine <=> ADP + O-Phospho-L-homoserine (R01771, EC 2.7.1.39). Catalysed by homoserine kinase type II: EKH55_0531, EKH55_4250.
5) O-Phospho-L-homoserine <=> L-Threonine. O-Phospho-L-homoserine + H2O <=> L-Threonine + Orthophosphate (R01466, EC 4.2.3.1). Catalysed by threonine synthase: EKH55_0539.

Reaction sequence 7
1) D-Glucose 1-phosphate <=> ADP-glucose. ATP + D-Glucose 1-phosphate <=> Diphosphate + ADP-glucose (R00948, EC 2.7.7.27). Catalysed by glucose-1-phosphate adenylyltransferase: EKH55_2802.
2) ADP-glucose <=> Amylose. ADP-glucose + Amylose <=> ADP + Amylose (R02421, EC 2.4.1.21). Catalysed by starch synthase: EKH55_2803.
3) Amylose <=> Starch (R02110, EC 2.4.1.18). Catalysed by 1,4-alpha-glucan branching enzyme: EKH55_2801.
4) Starch <=> Maltodextrin. Starch + n H2O <=> (n+1) Maltodextrin (R11261, EC 3.2.1.68). Catalysed by isoamylase: EKH55_5125.
5) Maltodextrin <=> 1-alpha-D-[(1->4)-alpha-D-Glucosyl](n-1)-alpha-D-glucopyranoside (R01824, EC 5.4.99.15). Catalysed by (1->4)-alpha-D-glucan 1-alpha-D-glucosylmutase: EKH55_4800.
6) 1-alpha-D-[(1->4)-alpha-D-Glucosyl](n-1)-alpha-D-glucopyranoside <=> alpha,alpha-Trehalose. 1-alpha-D-[(1->4)-alpha-D-Glucosyl](n-1)-alpha-D-glucopyranoside + H2O <=> alpha,alpha-Trehalose + Maltodextrin (R11256, EC 3.2.1.141). Catalysed by maltooligosyltrehalose trehalohydrolase: EKH55_5127.

Reaction sequence 8
1) 3-Methyl-2-oxobutanoic acid + Acetyl-CoA <=> alpha-Isopropylmalate. alpha-Isopropylmalate + CoA <=> Acetyl-CoA + 3-Methyl-2-oxobutanoic acid + H2O (R01213, EC 2.3.3.13). Catalysed by 2-isopropylmalate synthase: EKH55_0753, EKH55_2377.
2) alpha-Isopropylmalate <=> (2R,3S)-3-Isopropylmalate. alpha-Isopropylmalate <=> 2-Isopropylmaleate + H2O (R03968, EC 4.2.1.33). Catalysed by 3-isopropylmalate/(R)-2-methylmalate dehydratase large subunit: EKH55_3041; 3-isopropylmalate/(R)-2-methylmalate dehydratase small subunit: EKH55_3071. Then: (2R,3S)-3-Isopropylmalate <=> 2-Isopropylmaleate + H2O (R04001, EC 4.2.1.33). Catalysed by 3-isopropylmalate/(R)-2-methylmalate dehydratase large subunit: EKH55_3041; 3-isopropylmalate/(R)-2-methylmalate dehydratase small subunit: EKH55_3071.
3) (2R,3S)-3-Isopropylmalate => 4-Methyl-2-oxopentanoate. (2R,3S)-3-Isopropylmalate + NAD+ <=> (2S)-2-Isopropyl-3-oxosuccinate + NADH + H+ (R04426, EC 1.1.1.85). Catalysed by 3-isopropylmalate dehydrogenase: EKH55_3240. Then: 4-Methyl-2-oxopentanoate + CO2 <=> (2S)-2-Isopropyl-3-oxosuccinate (R01652). Non-enzymatic.

Reaction sequence 9
1) Chorismate <=> Prephenate (R01715, EC 5.4.99.5). Catalysed by chorismate mutase: EKH55_3176.
2) Prephenate <=> Phenylpyruvate. Prephenate <=> Phenylpyruvate + H2O + CO2 (R01373, EC 4.2.1.51). Catalysed by prephenate dehydratase: EKH55_3445.
3) Phenylpyruvate <=> L-Phenylalanine. L-Phenylalanine + 2-Oxoglutarate <=> Phenylpyruvate + L-Glutamate (R00694, EC 2.6.1.1, 2.6.1.57, 2.6.1.9). Catalysed by aspartate aminotransferase: EKH55_2292, EKH55_3220, EKH55_4543, EKH55_5862; histidinol-phosphate aminotransferase: EKH55_0687, EKH55_2619, EKH55_3201, EKH55_6011; aromatic-amino-acid transaminase: EKH55_3534; aspartate aminotransferase: EKH55_5210.

Reaction sequence 10
1) Chorismate <=> Prephenate. Reaction R01715 (EKH55_3176), as in step 1 of reaction sequence 9.
2) Prephenate <=> L-Arogenate. Oxaloacetate + L-Arogenate <=> L-Aspartate + Prephenate (R01731, EC 2.6.1.57). Catalysed by aromatic-amino-acid transaminase: EKH55_3534.
3) L-Arogenate <=> L-Tyrosine. L-Arogenate + NAD+ <=> L-Tyrosine + CO2 + NADH + H+ (R00732, EC 1.3.1.43). Catalysed by cyclohexadieny/prephenate dehydrogenase: EKH55_2618.

Reaction sequence 11
1) L-Serine <=> O-Acetyl-L-serine. L-Serine + Acetyl-CoA <=> O-Acetyl-L-serine + CoA (R00586, EC 2.3.1.30). Catalysed by serine O-acetyltransferase: EKH55_1257.
2) O-Acetyl-L-serine + Hydrogen sulfide <=> L-Cysteine. O-Acetyl-L-serine + Hydrogen sulfide <=> L-Cysteine + Acetate (R00897, EC 2.5.1.47). Catalysed by cysteine synthase: EKH55_3545.

Reaction sequence 12 (genes listed for only part of it)
1) L-Glutamate <=> L-Glutamyl-tRNA(Glu). tRNA(Glu) + L-Glutamate + ATP <=> L-Glutamyl-tRNA(Glu) + Diphosphate + AMP (R05578, EC 6.1.1.17). Catalysed by glutamyl-tRNA synthetase: EKH55_2853.
2) L-Glutamyl-tRNA(Glu) <=> (S)-4-Amino-5-oxopentanoate. Reaction R04109. No gene is listed for this step.
3) (S)-4-Amino-5-oxopentanoate <=> 5-Aminolevulinate. 5-Aminolevulinate <=> (S)-4-Amino-5-oxopentanoate (R02272, EC 5.4.3.8). Catalysed by glutamate-1-semialdehyde 2,1-aminomutase: EKH55_4713, EKH55_5134.
4) 5-Aminolevulinate <=> Porphobilinogen. 2 5-Aminolevulinate <=> Porphobilinogen + 2 H2O (R00036, EC 4.2.1.24). Catalysed by porphobilinogen synthase: EKH55_0845.
5) Porphobilinogen <=> Hydroxymethylbilane. 4 Porphobilinogen + H2O <=> Hydroxymethylbilane + 4 Ammonia (R00084, EC 2.5.1.61). Catalysed by hydroxymethylbilane synthase: EKH55_3028.
6) Hydroxymethylbilane <=> Uroporphyrinogen III. Hydroxymethylbilane <=> Uroporphyrinogen III + H2O (R03165, EC 4.2.1.75). Catalysed by uroporphyrinogen-III synthase: EKH55_3029.
7) Uroporphyrinogen III <=> Coproporphyrinogen III. Uroporphyrinogen III <=> Coproporphyrinogen III + 4 CO2 (R03197, EC 4.1.1.37). Catalysed by uroporphyrinogen decarboxylase: EKH55_3268.
8) Coproporphyrinogen III <=> Protoporphyrinogen IX. Coproporphyrinogen III + Oxygen <=> Protoporphyrinogen IX + 2 CO2 + 2 H2O (R03220, EC 1.3.3.3). Catalysed by coproporphyrinogen III oxidase: EKH55_1668. Alternatively: Coproporphyrinogen III + 2 S-Adenosyl-L-methionine <=> Protoporphyrinogen IX + 2 CO2 + 2 L-Methionine + 2 5'-Deoxyadenosine (R06895, EC 1.3.98.3). Catalysed by oxygen-independent coproporphyrinogen III oxidase: EKH55_1867, EKH55_4388, EKH55_5953.
9) Protoporphyrinogen IX => Protoporphyrin. Protoporphyrinogen IX + 3 Quinone <=> Protoporphyrin + 3 Hydroquinone (R09489, EC 1.3.5.3). Catalysed by menaquinone-dependent protoporphyrinogen oxidase: EKH55_3633. Alternatively: Protoporphyrinogen IX + 3 Acceptor <=> Protoporphyrin + 3 Reduced acceptor (R12605, EC 1.3.99.-). Catalysed by protoporphyrinogen IX oxidase: EKH55_3267.
10) Protoporphyrin <=> Heme. Protoporphyrin + Fe2+ <=> Heme + 2 H+ (R00310, EC 4.98.1.1). Catalysed by protoporphyrin/coproporphyrin ferrochelatase: EKH55_2764.

Reaction sequence 13 (genes listed for only part of it)
1) GTP <=> 2,5-Diamino-6-(5-phospho-D-ribosylamino)pyrimidin-4(3H)-one. GTP + 4 H2O <=> Formate + 2,5-Diamino-6-(5-phospho-D-ribosylamino)pyrimidin-4(3H)-one + 2 Orthophosphate (R00425, EC 3.5.4.25). Catalysed by 3,4-dihydroxy 2-butanone 4-phosphate synthase / GTP cyclohydrolase II: EKH55_0517.
2) 2,5-Diamino-6-(5-phospho-D-ribosylamino)pyrimidin-4(3H)-one <=> 5-Amino-6-(5'-phosphoribosylamino)uracil. 2,5-Diamino-6-(5-phospho-D-ribosylamino)pyrimidin-4(3H)-one + H2O <=> 5-Amino-6-(5'-phosphoribosylamino)uracil + Ammonia (R03459, EC 3.5.4.26). Catalysed by diaminohydroxyphosphoribosylaminopyrimidine deaminase / 5-amino-6-(5-phosphoribosylamino)uracil reductase: EKH55_0852.
3) 5-Amino-6-(5'-phosphoribosylamino)uracil <=> 5-Amino-6-(5'-phospho-D-ribitylamino)uracil. 5-Amino-6-(5'-phospho-D-ribitylamino)uracil + NADP+ <=> 5-Amino-6-(5'-phosphoribosylamino)uracil + NADPH + H+ (R03458, EC 1.1.1.193). Catalysed by diaminohydroxyphosphoribosylaminopyrimidine deaminase / 5-amino-6-(5-phosphoribosylamino)uracil reductase: EKH55_0852.
4) 5-Amino-6-(5'-phospho-D-ribitylamino)uracil <=> 5-Amino-6-(1-D-ribitylamino)uracil. Reaction R07280. No gene is listed for this step.
5) New starting compound: D-Ribulose 5-phosphate <=> L-3,4-Dihydroxybutan-2-one 4-phosphate. D-Ribulose 5-phosphate <=> L-3,4-Dihydroxybutan-2-one 4-phosphate + Formate (R07281, EC 4.1.99.12). Catalysed by 3,4-dihydroxy 2-butanone 4-phosphate synthase / GTP cyclohydrolase II: EKH55_0517.
6) 5-Amino-6-(1-D-ribitylamino)uracil + L-3,4-Dihydroxybutan-2-one 4-phosphate <=> 6,7-Dimethyl-8-(D-ribityl)lumazine. 5-Amino-6-(1-D-ribitylamino)uracil + L-3,4-Dihydroxybutan-2-one 4-phosphate <=> 6,7-Dimethyl-8-(D-ribityl)lumazine + 2 H2O + Orthophosphate (R04457, EC 2.5.1.78). Catalysed by 6,7-dimethyl-8-ribityllumazine synthase: EKH55_0856, EKH55_2227.
7) 6,7-Dimethyl-8-(D-ribityl)lumazine <=> Riboflavin. 2 6,7-Dimethyl-8-(D-ribityl)lumazine <=> Riboflavin + 5-Amino-6-(1-D-ribitylamino)uracil (R00066, EC 2.5.1.9). Catalysed by riboflavin synthase: EKH55_0853.
8) Riboflavin <=> FMN. ATP + Riboflavin <=> ADP + FMN (R00549, EC 2.7.1.26). Catalysed by riboflavin kinase / FMN adenylyltransferase: EKH55_0408.
9) FMN <=> FAD. ATP + FMN <=> Diphosphate + FAD (R00161, EC 2.7.7.2). Catalysed by riboflavin kinase / FMN adenylyltransferase: EKH55_0408.

Reaction sequence 14 (genes listed for only part of it)
1) D-Glyceraldehyde 3-phosphate + Pyruvate <=> 1-Deoxy-D-xylulose 5-phosphate. Pyruvate + D-Glyceraldehyde 3-phosphate <=> 1-Deoxy-D-xylulose 5-phosphate + CO2 (R05636, EC 2.2.1.7). Catalysed by 1-deoxy-D-xylulose-5-phosphate synthase: EKH55_0494.
2) 1-Deoxy-D-xylulose 5-phosphate <=> 2-C-Methyl-D-erythritol 4-phosphate. 2-C-Methyl-D-erythritol 4-phosphate + NADP+ <=> 1-Deoxy-D-xylulose 5-phosphate + NADPH + H+ (R05688, EC 1.1.1.267). Catalysed by 1-deoxy-D-xylulose-5-phosphate reductoisomerase: EKH55_2951.
3) 2-C-Methyl-D-erythritol 4-phosphate <=> 4-(Cytidine 5'-diphospho)-2-C-methyl-D-erythritol. 2-C-Methyl-D-erythritol 4-phosphate + CTP <=> 4-(Cytidine 5'-diphospho)-2-C-methyl-D-erythritol + Diphosphate (R05633, EC 2.7.7.60). Catalysed by 2-C-methyl-D-erythritol 4-phosphate cytidylyltransferase / 2-C-methyl-D-erythritol 2,4-cyclodiphosphate synthase: EKH55_1232.
4) 4-(Cytidine 5'-diphospho)-2-C-methyl-D-erythritol <=> 2-Phospho-4-(cytidine 5'-diphospho)-2-C-methyl-D-erythritol. 4-(Cytidine 5'-diphospho)-2-C-methyl-D-erythritol + ATP <=> 2-Phospho-4-(cytidine 5'-diphospho)-2-C-methyl-D-erythritol + ADP (R05634, EC 2.7.1.148). Catalysed by 4-diphosphocytidyl-2-C-methyl-D-erythritol kinase: EKH55_0451.
5) 2-Phospho-4-(cytidine 5'-diphospho)-2-C-methyl-D-erythritol <=> 2-C-Methyl-D-erythritol 2,4-cyclodiphosphate. 2-Phospho-4-(cytidine 5'-diphospho)-2-C-methyl-D-erythritol <=> 2-C-Methyl-D-erythritol 2,4-cyclodiphosphate + CMP (R05637, EC 4.6.1.12). Catalysed by 2-C-methyl-D-erythritol 4-phosphate cytidylyltransferase / 2-C-methyl-D-erythritol 2,4-cyclodiphosphate synthase: EKH55_1232.
6) 2-C-Methyl-D-erythritol 2,4-cyclodiphosphate <=> 1-Hydroxy-2-methyl-2-butenyl 4-diphosphate. 2-C-Methyl-D-erythritol 2,4-cyclodiphosphate + 2 Reduced ferredoxin <=> 1-Hydroxy-2-methyl-2-butenyl 4-diphosphate + H2O + 2 Oxidized ferredoxin (R08689, EC 1.17.7.1). Catalysed by (E)-4-hydroxy-3-methylbut-2-enyl-diphosphate synthase: EKH55_3202. Alternatively: 1-Hydroxy-2-methyl-2-butenyl 4-diphosphate + H2O + Oxidized flavodoxin <=> 2-C-Methyl-D-erythritol 2,4-cyclodiphosphate + Reduced flavodoxin (R10859, EC 1.17.7.3). Catalysed by (E)-4-hydroxy-3-methylbut-2-enyl-diphosphate synthase: EKH55_3202.
7) 1-Hydroxy-2-methyl-2-butenyl 4-diphosphate <=> Isopentenyl diphosphate. 1-Hydroxy-2-methyl-2-butenyl 4-diphosphate + 2 Reduced ferredoxin + 2 H+ <=> Isopentenyl diphosphate + 2 Oxidized ferredoxin + H2O (R05884, EC 1.17.7.4). Catalysed by 4-hydroxy-3-methylbut-2-en-1-yl diphosphate reductase: EKH55_0530.
8) Isopentenyl diphosphate <=> Dimethylallyl diphosphate. Reaction R01123. No gene is listed for this step.

Reaction sequence 15 (genes listed for only part of it)
1) L-Aspartate <=> 4-Phospho-L-aspartate. Reaction R00480 (EKH55_2573), as in step 1 of reaction sequence 6.
2) 4-Phospho-L-aspartate <=> L-Aspartate 4-semialdehyde. Reaction R02291 (EKH55_3243), as in step 2 of reaction sequence 6.
3) L-Aspartate 4-semialdehyde <=> (2S,4S)-4-Hydroxy-2,3,4,5-tetrahydrodipicolinate. L-Aspartate 4-semialdehyde + Pyruvate <=> (2S,4S)-4-Hydroxy-2,3,4,5-tetrahydrodipicolinate + H2O (R10147, EC 4.3.3.7). Catalysed by 4-hydroxy-tetrahydrodipicolinate synthase: EKH55_0702, EKH55_1929, EKH55_2705, EKH55_5816, EKH55_5822.
4) (2S,4S)-4-Hydroxy-2,3,4,5-tetrahydrodipicolinate <=> 2,3,4,5-Tetrahydrodipicolinate. 2,3,4,5-Tetrahydrodipicolinate + NAD+ + H2O <=> (2S,4S)-4-Hydroxy-2,3,4,5-tetrahydrodipicolinate + NADH + H+ (R04198, EC 1.17.1.8). Catalysed by 4-hydroxy-tetrahydrodipicolinate reductase: EKH55_3432. Alternatively: 2,3,4,5-Tetrahydrodipicolinate + NADP+ + H2O <=> (2S,4S)-4-Hydroxy-2,3,4,5-tetrahydrodipicolinate + NADPH + H+ (R04199, EC 1.17.1.8). Catalysed by 4-hydroxy-tetrahydrodipicolinate reductase: EKH55_3432.
5) 2,3,4,5-Tetrahydrodipicolinate <=> LL-2,6-Diaminoheptanedioate. Reaction R07613. No gene is listed for this step.
6) LL-2,6-Diaminoheptanedioate <=> meso-2,6-Diaminoheptanedioate (R02735, EC 5.1.1.7). Catalysed by diaminopimelate epimerase: EKH55_3171.
7) meso-2,6-Diaminoheptanedioate <=> L-Lysine. meso-2,6-Diaminoheptanedioate <=> L-Lysine + CO2 (R00451, EC 4.1.1.20). Catalysed by diaminopimelate decarboxylase: EKH55_2607, EKH55_5516.

Reaction sequence 16 (genes listed for only part of it)
1) L-Glutamyl-tRNA(Glu) <=> (S)-4-Amino-5-oxopentanoate. Reaction R04109. No gene is listed for this step.
2) (S)-4-Amino-5-oxopentanoate <=> 5-Aminolevulinate. Reaction R02272 (EKH55_4713, EKH55_5134), as in step 3 of reaction sequence 12.
3) 5-Aminolevulinate <=> Porphobilinogen. Reaction R00036 (EKH55_0845), as in step 4 of reaction sequence 12.
4) Porphobilinogen <=> Hydroxymethylbilane. Reaction R00084 (EKH55_3028), as in step 5 of reaction sequence 12.
5) Hydroxymethylbilane <=> Uroporphyrinogen III. Reaction R03165 (EKH55_3029), as in step 6 of reaction sequence 12.
6) Uroporphyrinogen III <=> Precorrin 2. 2 S-Adenosyl-L-methionine + Uroporphyrinogen III <=> 2 S-Adenosyl-L-homocysteine + Precorrin 2 (R03194, EC 2.1.1.107). Catalysed by uroporphyrin-III C-methyltransferase / precorrin-2 dehydrogenase / sirohydrochlorin ferrochelatase: EKH55_1244, EKH55_5440; uroporphyrin-III C-methyltransferase: EKH55_1874.
7) Precorrin 2 <=> Sirohydrochlorin. Precorrin 2 + NAD+ <=> Sirohydrochlorin + NADH + H+ (R03947, EC 1.3.1.76). Catalysed by uroporphyrin-III C-methyltransferase / precorrin-2 dehydrogenase / sirohydrochlorin ferrochelatase: EKH55_1244, EKH55_5440.
8) Sirohydrochlorin <=> Siroheme. Siroheme + 2 H+ <=> Fe2+ + Sirohydrochlorin (R02864, EC 4.99.1.4). Catalysed by uroporphyrin-III C-methyltransferase / precorrin-2 dehydrogenase / sirohydrochlorin ferrochelatase: EKH55_1244, EKH55_5440.

Reaction sequence 17 (genes listed for only part of it)
1) Chorismate <=> 4-Hydroxybenzoate. Reaction R01302. No gene is listed for this step.
2) 4-Hydroxybenzoate + all-trans-Polyprenyl diphosphate <=> 4-Hydroxy-3-polyprenylbenzoate. all-trans-Polyprenyl diphosphate + 4-Hydroxybenzoate <=> 4-Hydroxy-3-polyprenylbenzoate + Diphosphate (R05000, EC 2.5.1.39). Catalysed by 4-hydroxybenzoate polyprenyltransferase: EKH55_0471.
3) 4-Hydroxy-3-polyprenylbenzoate <=> 2-Polyprenylphenol. 2-Polyprenylphenol + CO2 <=> 4-Hydroxy-3-polyprenylbenzoate (R04985, EC 4.1.1.98). Catalysed by 4-hydroxy-3-polyprenylbenzoate decarboxylase: EKH55_5545; flavin prenyltransferase: EKH55_5544.
4) 2-Polyprenylphenol <=> 2-Polyprenyl-6-hydroxyphenol. 2-Polyprenylphenol + Prephenate + Acceptor <=> 2-Polyprenyl-6-hydroxyphenol + Phenylpyruvate + CO2 + Reduced acceptor (R13439, EC 1.97.1.15). Catalysed by 2-(all-trans-polyprenyl)phenol 6-hydroxylase (prephenate) UbiU: EKH55_5547; 2-(all-trans-polyprenyl)phenol 6-hydroxylase (prephenate) UbiV: EKH55_5548.
5) 2-Polyprenyl-6-hydroxyphenol <=> 2-Polyprenyl-6-methoxyphenol. 2-Polyprenyl-6-hydroxyphenol + S-Adenosyl-L-methionine <=> 2-Polyprenyl-6-methoxyphenol + S-Adenosyl-L-homocysteine (R08769, EC 2.1.1.222). Catalysed by 2-polyprenyl-6-hydroxyphenyl methylase / 3-demethylubiquinone-9 3-methyltransferase: EKH55_2575.

This pathway is Biosynthesis of secondary metabolites - Sinorhizobium alkalisoli.
KEGG pathway eak01110
Class: Pathway map
